Path2Models BMID000000141235: Pyruvate metabolism
Organism: Trichodesmium erythraeum (strain IMS101)
36 reactions and 45 genes.
The model assigns no subsystems; reactions are grouped by the KEGG pathway of their KEGG reaction, so a group may be only a fragment of its pathway. Arrows are two-way because the pipeline did not curate directions.

1. (R)-S-Lactoylglutathione methylglyoxal-lyase (isomerizing), EC 4.4.1.5
   methylglyoxal + glutathione <-> (R)-S-lactoylglutathionate(1-)  (intracellular)
   Genes: Tery_3491 or MetaCyc_GJDR_3524_MONOMER

2. (R)-S-Lactoylglutathione hydrolase, EC 3.1.2.6
   H(+) + (R)-lactate + glutathione <-> (R)-S-lactoylglutathionate(1-) + H2O  (intracellular)
   Genes: Tery_3786 or MetaCyc_GJDR_3825_MONOMER

3. Acetyl-CoA:carbon-dioxide ligase (ADP-forming), EC 6.4.1.2
   H(+) + malonyl-CoA(5-) + ADP + phosphate <-> acetyl-CoA(4-) + ATP + bicarbonate  (intracellular)
   Genes: Tery_0968 or Tery_1314 or Tery_2684 or Tery_3707

4. acetyl-CoA:enzyme N6-(dihydrolipoyl)lysine S-acetyltransferase, EC 2.3.1.12
   dihydrolipoylprotein + acetyl-CoA(4-) <-> CoA + [Dihydrolipoyllysine-residue acetyltransferase] S-acetyldihydrolipoyllysine  (intracellular)
   Genes: Tery_1831 or Tery_3171 or Tery_5066 or Tery_5078

5. R03270, EC 1.2.4.1
   H(+) + [Dihydrolipoyllysine-residue acetyltransferase] S-acetyldihydrolipoyllysine + Thiamine diphosphate <-> 2-Hydroxyethyl-ThPP + Enzyme N6-(lipoyl)lysine  (intracellular)
   Genes: Tery_5066 or Tery_5078 or Tery_1831 or Tery_3171

6. pyruvate:thiamin diphosphate acetaldehydetransferase (decarboxylating), EC 1.2.4.1, 2.2.1.6, 4.1.1.1
   H(+) + H(+) + pyruvate + Thiamine diphosphate <-> CO(2) + 2-Hydroxyethyl-ThPP  (intracellular)
   Genes: Tery_5066 or Tery_5078 or Tery_1850 or Tery_1928 or Tery_2843 or Tery_1831 or Tery_3171 or MetaCyc_GJDR_5114_MONOMER

7. phosphate:oxaloacetate carboxy-lyase (adding phosphate;phosphoenolpyruvate-forming), EC 4.1.1.31
   H(+) + oxaloacetate + phosphate <-> CO(2) + H2O + phosphoenolpyruvate  (intracellular)
   Genes: Tery_0836

8. (S)-malate:NAD+ oxidoreductase (decarboxylating), EC 1.1.1.38, 1.1.1.39, 1.1.1.40, 4.1.1.3
   NAD(+) + (S)-malate <-> NADH(2-) + CO(2) + pyruvate  (intracellular)
   Genes: Tery_3983 or MetaCyc_GJDR_4024_MONOMER

9. pyruvate:ferredoxin 2-oxidoreductase (CoA-acetylating), EC 1.2.7.-, 1.2.7.1
   H(+) + CO(2) + reduced ferredoxin + acetyl-CoA(4-) <-> CoA + oxidized ferredoxin + pyruvate  (intracellular)
   Genes: Tery_1831 or Tery_3171 or Tery_5066 or Tery_5078

10. ATP:pyruvate 2-O-phosphotransferase, EC 2.7.1.40
   pyruvate + ATP <-> H(+) + ADP + phosphoenolpyruvate  (intracellular)
   Genes: Tery_2926 or Tery_1141 or Tery_0910 or Tery_3593 or Tery_4209 or MetaCyc_GJDR_2951_MONOMER

11. ATP:pyruvate,water phosphotransferase, EC 2.7.9.2
   H2O + pyruvate + ATP <-> 2 H(+) + AMP + phosphoenolpyruvate + phosphate  (intracellular)
   Genes: Tery_0910 or Tery_3593 or Tery_4209 or Tery_2926 or MetaCyc_GJDR_917_MONOMER or MetaCyc_GJDR_4254_MONOMER

12. NTP:pyruvate O2-phosphotransferase, EC 2.7.1.40
   pyruvate + ribonucleoside triphosphate <-> ribonucleoside diphosphate + phosphoenolpyruvate  (intracellular)
   Genes: Tery_2926 or Tery_0910 or Tery_3593 or Tery_4209

13. ATP:oxaloacetate carboxy-lyase (transphosphorylating;phosphoenolpyruvate-forming), EC 4.1.1.49
   CO(2) + ADP + phosphoenolpyruvate <-> ATP + oxaloacetate  (intracellular)
   Genes: Tery_0836

14. (S)-Lactate:oxaloacetate oxidoreductase, EC 1.1.99.7
   pyruvate + (S)-malate <-> (S)-lactate + oxaloacetate  (intracellular)
   Genes: Tery_2488

15. (S)-Lactate:ferricytochrome-c 2-oxidoreductase, EC 1.1.2.3
   2 H(+) + pyruvate + 2 ferrocytochrome c <-> (S)-lactate + 2 ferricytochrome c  (intracellular)
   Genes: Tery_2488

16. (S)-Lactate:NAD+ oxidoreductase, EC 1.1.1.27
   H(+) + NADH(2-) + pyruvate <-> (S)-lactate + NAD(+)  (intracellular)
   Genes: Tery_2488

17. (S)-lactaldehyde:NAD+ oxidoreductase, EC 1.2.1.-, 1.2.1.21, 1.2.1.22
   H2O + (S)-lactaldehyde + NAD(+) <-> 2 H(+) + NADH(2-) + (S)-lactate  (intracellular)

18. Acetaldehyde:NAD+ oxidoreductase, EC 1.17.1.4, 1.2.1.18, 1.2.1.19, 1.2.1.21, 1.2.1.22, 1.2.1.24, 1.2.1.28, 1.2.1.3, 1.2.1.31, 1.2.1.32, 1.2.1.36, 1.2.1.39, 1.2.1.41, 1.2.1.46, 1.2.1.47, 1.2.1.48, 1.2.1.5, 1.2.1.69, 1.2.1.8, 1.5.1.12
   H2O + acetaldehyde + NAD(+) <-> 2 H(+) + NADH(2-) + acetate  (intracellular)
   Genes: Tery_2599 or Tery_2652 or MetaCyc_GJDR_1939_MONOMER or MetaCyc_GJDR_2675_MONOMER

19. ATP:acetate adenylyltransferase, EC 6.2.1.1
   H(+) + acetate + ATP <-> diphosphate(3-) + acetyl AMP  (intracellular)
   Genes: Tery_2371

20. acetyl adenylate:CoA acetyltransferase, EC 6.2.1.1
   H(+) + AMP + acetyl-CoA(4-) <-> CoA + acetyl AMP  (intracellular)
   Genes: Tery_2371

21. Acetaldehyde:NADP+ oxidoreductase, EC 1.2.1.3, 1.2.1.4, 1.2.1.5
   H2O + NADP(+) + acetaldehyde <-> 2 H(+) + acetate + NADPH  (intracellular)
   Genes: Tery_2599 or Tery_2652

22. Acetate:CoA ligase (ADP-forming), EC 6.2.1.13
   CoA + acetate + ATP <-> acetyl-CoA(4-) + ADP + phosphate  (intracellular)
   Genes: Tery_2371

23. acetyl-CoA:3-methyl-2-oxobutanoate C-acetyltransferase (thioester-hydrolysing, carboxymethyl-forming), EC 2.3.3.13, 4.1.3.12
   H2O + acetyl-CoA(4-) + 3-methyl-2-oxobutanoate <-> H(+) + CoA + (2S)-2-isopropylmalate(2-)  (intracellular)
   Genes: Tery_0286 or Tery_2253 or Tery_3757 or MetaCyc_GJDR_290_MONOMER or MetaCyc_GJDR_2275_MONOMER or MetaCyc_GJDR_3796_MONOMER

24. Acetyl-CoA:formate C-acetyltransferase, EC 1.97.1.4, 2.3.1.54
   CoA + pyruvate <-> acetyl-CoA(4-) + formate  (intracellular)
   Genes: Tery_1831 or Tery_3171 or Tery_5066 or Tery_5078

25. acetyl-CoA:phosphate acetyltransferase, EC 2.3.1.8
   CoA + acetyl phosphate(2-) <-> acetyl-CoA(4-) + phosphate  (intracellular)

26. acetaldehyde:NAD+ oxidoreductase (CoA-acetylating), EC 1.2.1.10
   H(+) + NADH(2-) + acetyl-CoA(4-) <-> CoA + acetaldehyde + NAD(+)  (intracellular)
   Genes: MetaCyc_GJDR_1939_MONOMER or MetaCyc_GJDR_2675_MONOMER

27. enzyme N6-(dihydrolipoyl)lysine:NAD+ oxidoreductase, EC 1.8.1.4
   H(+) + NADH(2-) + Enzyme N6-(lipoyl)lysine <-> dihydrolipoylprotein + NAD(+)  (intracellular)
   Genes: Tery_3171 or Tery_1831 or Tery_5066 or Tery_5078

28. (S)-malate:NAD+ oxidoreductase, EC 1.1.1.299, 1.1.1.37, 1.1.1.38
   H(+) + NADH(2-) + oxaloacetate <-> NAD(+) + (S)-malate  (intracellular)

29. (S)-malate hydro-lyase (fumarate-forming), EC 4.2.1.2
   H2O + fumarate(2-) <-> (S)-malate  (intracellular)
   Genes: Tery_1328 or MetaCyc_GJDR_1336_MONOMER

30. (S)-Malate:NADP+ oxidoreductase(oxaloacetate-decarboxylating), EC 1.1.1.38, 1.1.1.39, 1.1.1.40, 4.1.1.3
   CO(2) + pyruvate + NADPH <-> NADP(+) + (S)-malate  (intracellular)
   Genes: MetaCyc_GJDR_4024_MONOMER

31. (R)-Lactate:NAD+ oxidoreductase, EC 1.1.1.28
   H(+) + NADH(2-) + pyruvate <-> (R)-lactate + NAD(+)  (intracellular)
   Genes: MetaCyc_GJDR_4241_MONOMER

32. (R)-Lactaldehyde:NAD+ 2-oxidoreductase, EC 1.2.1.21, 1.2.1.23
   H2O + NAD(+) + (R)-lactaldehyde <-> 2 H(+) + NADH(2-) + (R)-lactate  (intracellular)

33. ATP:acetate phosphotransferase, EC 2.7.2.1, 2.7.2.15
   acetyl phosphate(2-) + ADP <-> acetate + ATP  (intracellular)

34. GTP:oxaloacetate carboxy-lyase (adding GTP;phosphoenolpyruvate-forming), EC 4.1.1.32
   H(+) + oxaloacetate + GTP <-> CO(2) + GDP(2-) + phosphoenolpyruvate  (intracellular)
   Genes: Tery_0836

35. ITP:oxaloacetate carboxy-lyase (adding ITP; phosphoenolpyruvate-forming), EC 4.1.1.32, 4.1.1.49
   H(+) + CO(2) + phosphoenolpyruvate + IDP <-> ITP(3-) + oxaloacetate  (intracellular)
   Genes: Tery_0836

36. Succinate:ubiquinone oxidoreductase, EC 1.3.5.1
   succinate(2-) + Ubiquinone <-> Ubiquinol + fumarate(2-)  (intracellular)
   Genes: Tery_0453 or Tery_2474 or Tery_3726